Urea cycle in Helicobacter pylori HP250ASi
Subsystem of AGORA2 Helicobacter pylori HP250ASi, a genome-scale metabolic model of Helicobacter pylori HP250ASi, version 2.01. It holds 5 reactions and 8 genes.
Reactions are grouped by the subsystem they have in other AGORA2 strains.

1. Arginase (ARGN), EC 3.5.3.1
   L-arginine + H2O -> Ornithine + Urea  (cytoplasm)
   Genes: WP_025448449.1 or HMPREF1441_RS07530
   Rhea 20572; KEGG R00551; MetaNetX MNXR95945

2. Glycine Amidinotransferase, Cytosolic (GLYAMDTRc), EC 2.1.4.1
   L-arginine + Glycine <-> guanidinoacetic acid + Ornithine  (cytoplasm)
   Genes: HMPREF1441_RS05610 or WP_001950121.1
   MetaNetX MNXR100312

3. Ornithine Decarboxylase (ORNDC), EC 4.1.1.17
   H+ + Ornithine -> CO2 + Putrescine  (cytoplasm)
   Genes: WP_001949923.1 or HMPREF1441_RS04415
   Rhea 22967; KEGG R00670; MetaNetX MNXR102209

4. Spermidine Synthase (SPMS), EC 2.5.1.16
   S-Adenosylmethioninamine + Putrescine -> 5-Methylthioadenosine + H+ + Spermidine  (cytoplasm)
   Genes: HMPREF1441_RS06205 or WP_025448404.1
   KEGG R01920; MetaNetX MNXR95860

5. L-Glutamate 5-Semialdehyde Dehydratase (Spontaneous) (G5SADs)
   L-Glutamate 5-semialdehyde -> 1-Pyrroline-5-carboxylate + H2O + H+  (cytoplasm)
   Rhea 28237; KEGG R03314; MetaNetX MNXR99897